Porphyrin and chlorophyll metabolism in an organism or community that the file does not name
Subsystem of KG9_re.fbamodel (YunliEricHsieh/IMIC), a genome-scale metabolic model of an organism or community that the file does not name. It holds 11 reactions and 11 genes.
The model file names no subsystems; reactions are grouped by the subsystem or pathway that their identifiers have in BiGG, VMH, KEGG or MetaCyc, so a group may be only a fragment of its pathway.

1. protoheme ferro-lyase (protoporphyrin-forming) (rxn00224_c0), EC 4.99.1.1
   Protoporphyrin + Fe2+ <-> Heme + 2 H+  (cytosol)
   Genes: gene-HLX52_12350
   Rhea 22587, 22586; KEGG R00310; MetaNetX MNXR138966, MNXR99471

2. protoheme IX farnesyltransferase (rxn05120_c0), EC 2.5.1.-
   H2O + Heme + Farnesyldiphosphate -> PPi + H+ + hemeO  (cytosol)
   Genes: gene-HLX52_02685
   Rhea 28073, 28071; KEGG R07411; MetaNetX MNXR139535, MNXR142130

3. Uroporphyrinogen I carboxy-lyase (rxn03384_c0), EC 4.1.1.37
   4 H+ + UroporphyrinogenI -> 4 CO2 + CoproporphyrinogenI  (cytosol)
   Genes: gene-HLX52_12155
   Rhea 31242; KEGG R04972; MetaNetX MNXR105141

4. 5-aminolevulinate hydro-lyase (adding 5-aminolevulinate and cyclizing; porphobilinogen-forming) (rxn00029_c0), EC 4.2.1.24
   2 5-Aminolevulinate -> 2 H2O + H+ + Porphobilinogen  (cytosol)
   Genes: gene-HLX52_12445
   Rhea 24067; KEGG R00036; MetaNetX MNXR103095

5. porphobilinogen:(4-[2-carboxyethyl]-3-[carboxymethyl]pyrrol-2-yl)methyltransferase (hydrolysing) (rxn00060_c0), EC 4.3.1.8, 2.5.1.61
   H2O + 4 Porphobilinogen -> 4 NH3 + Hydroxymethylbilane  (cytosol)
   Genes: gene-HLX52_13425
   Rhea 13188, 13186; KEGG R00084; MetaNetX MNXR100658

6. Hydroxymethylbilane hydro-lyase(cyclizing) (rxn02264_c0), EC 4.2.1.75
   Hydroxymethylbilane <-> H2O + UroporphyrinogenIII  (cytosol)
   Genes: gene-HLX52_13430
   Rhea 18968; KEGG R03165; MetaNetX MNXR105139

7. Uroporphyrinogen-III carboxy-lyase (rxn02288_c0), EC 4.1.1.37
   4 H+ + UroporphyrinogenIII -> 4 CO2 + CoproporphyrinogenIII  (cytosol)
   Genes: gene-HLX52_12155
   Rhea 19868, 19866; KEGG R03197; MetaNetX MNXR105140

8. coproporphyrinogen-III:S-adenosyl-L-methionine oxidoreductase(decarboxylating) (rxn04704_c0), EC 1.3.98.3, 1.3.99.22
   2 S-Adenosyl-L-methionine + CoproporphyrinogenIII -> 2 CO2 + 2 L-Methionine + ProtoporphyrinogenIX + 2 5'-Deoxyadenosine  (cytosol)
   Genes: gene-HLX52_03015
   Rhea 15428, 15426; KEGG R06895; MetaNetX MNXR96881

9. Coproporphyrinogen:oxygen oxidoreductase(decarboxylating) (rxn02303_c0), EC 1.3.3.3
   O2 + 2 H+ + CoproporphyrinogenIII -> 2 H2O + 2 CO2 + ProtoporphyrinogenIX  (cytosol)
   Genes: gene-HLX52_04070
   Rhea 18260, 18258; KEGG R03220; MetaNetX MNXR96880

10. (S)-4-Amino-5-oxopentanoate 4,5-aminomutase (rxn01629_c0), EC 5.4.3.8
   5-Aminolevulinate <-> L-Glutamate1-semialdehyde  (cytosol)
   Genes: gene-HLX52_10285
   Rhea 14268, 14266; KEGG R02272; MetaNetX MNXR99850

11. Fe(II):oxygen oxidoreductase (rxn00056_c0), EC 1.16.3.1
   O2 + 4 H+ + 4 Fe2+ -> 2 H2O + 4 fe3  (cytosol)
   Genes: gene-HLX52_05275 and gene-HLX52_05270
   Rhea 11149, 11151; KEGG R00078; MetaNetX MNXR99561